Pathway: Flagellar assembly - Cupriavidus sp. Agwp_2
KEGG pathway cupa02040
Organism: Cupriavidus sp. Agwp_2 (Prokaryotes > Bacteria > Betaproteobacteria > Cupriavidus)
Projected from a reference pathway through KEGG orthologs, so not all of it need apply to this organism.
Class: Cellular Processes > Cell motility

[Genes]
fliE (LPA45_26910): (GenBank) flagellar hook-basal body complex protein FliE [K02408]
fliF (LPA45_26900): (GenBank) flagellar M-ring protein FliF [K02409]
fliG (LPA45_26895): (GenBank) flagellar motor switch protein FliG [K02410]
fliH (LPA45_26890): (GenBank) flagellar assembly protein FliH [K02411]
fliI (LPA45_26885): (GenBank) flagellar protein export ATPase FliI [K02412; EC 7.4.2.8]
fliJ (LPA45_26880): (GenBank) flagellar export protein FliJ [K02413]
fliL (LPA45_24345): (GenBank) flagellar basal body-associated protein FliL [K02415]
fliM (LPA45_24350): (GenBank) flagellar motor switch protein FliM [K02416]
fliN (LPA45_24355): (GenBank) flagellar motor switch protein FliN [K02417]
fliP (LPA45_24365): (GenBank) flagellar type III secretion system pore protein FliP [K02419]
fliQ (LPA45_24370): (GenBank) flagellar biosynthesis protein FliQ [K02420]
fliR (LPA45_24375): (GenBank) flagellar biosynthetic protein FliR [K02421]
LPA45_25055: flagellar protein FlhE [K03516]
flhA (LPA45_25075): (GenBank) flagellar biosynthesis protein FlhA [K02400]
flhB (LPA45_25080): (GenBank) flagellar type III secretion system protein FlhB [K02401]
flgA (LPA45_25040): (GenBank) flagellar basal body P-ring formation protein FlgA [K02386]
flgB (LPA45_25035): (GenBank) flagellar basal body rod protein FlgB [K02387]
flgC (LPA45_25030): (GenBank) flagellar basal body rod protein FlgC [K02388]
flgD (LPA45_25025): (GenBank) flagellar hook assembly protein FlgD [K02389]
flgE (LPA45_25020): (GenBank) flagellar hook protein FlgE [K02390]
flgF (LPA45_25015): (GenBank) flagellar basal-body rod protein FlgF [K02391]
flgG (LPA45_25010): (GenBank) flagellar basal-body rod protein FlgG [K02392]
flgH (LPA45_25005): (GenBank) flagellar basal body L-ring protein FlgH [K02393]
LPA45_25000: flagellar basal body P-ring protein FlgI [K02394]
flgJ (LPA45_24995): (GenBank) flagellar assembly peptidoglycan hydrolase FlgJ [K02395]
flgK (LPA45_24990): (GenBank) flagellar hook-associated protein FlgK [K02396]
flgL (LPA45_24985): (GenBank) flagellar hook-associated protein FlgL [K02397]
motA (LPA45_25135): (GenBank) flagellar motor stator protein MotA [K02556]
motB (LPA45_25130): (GenBank) flagellar motor protein MotB [K02557]
flgM (LPA45_25045): (GenBank) flagellar biosynthesis anti-sigma factor FlgM [K02398]
LPA45_25050: flagellar protein FlgN [K02399]
LPA45_03790: transporter substrate-binding domain-containing protein [K02424]
rpoD (LPA45_07485): (GenBank) RNA polymerase sigma factor RpoD [K03086]
rpoD (LPA45_12545): (GenBank) RNA polymerase sigma factor RpoD [K03086]
flhD (LPA45_25145): (GenBank) flagellar transcriptional regulator FlhD [K02403]
flhC (LPA45_25140): (GenBank) flagellar transcriptional regulator FlhC [K02402]
LPA45_01725: RNA polymerase factor sigma-54 [K03092]
LPA45_25060: RNA polymerase sigma factor FliA [K02405]
